# Biosynthesis of nucleotide sugars - Dichomitus squalens
KEGG pathway dsq01250
Organism: Dichomitus squalens (Eukaryotes > Fungi > Basidiomycetes > Agaricomycetes)
The steps and any description are KEGG's general ones. This genome's genes are matched to them by orthology.
Class: Pathway map

UDP-GlcNAc biosynthesis, eukaryotes, Fru-6P => UDP-GlcNAc (module M00892, complete in this genome):
(1) D-Fructose 6-phosphate => D-Glucosamine 6-phosphate. L-Glutamine + D-Fructose 6-phosphate <=> L-Glutamate + D-Glucosamine 6-phosphate (R00768, EC 2.6.1.16). Catalysed by glutamine---fructose-6-phosphate transaminase (isomerizing): DICSQDRAFT_181912.
(2) D-Glucosamine 6-phosphate => N-Acetyl-D-glucosamine 6-phosphate. Acetyl-CoA + D-Glucosamine 6-phosphate <=> CoA + N-Acetyl-D-glucosamine 6-phosphate (R02058, EC 2.3.1.4). Catalysed by glucosamine-phosphate N-acetyltransferase: DICSQDRAFT_134294.
(3) N-Acetyl-D-glucosamine 6-phosphate <=> N-Acetyl-alpha-D-glucosamine 1-phosphate (R08193, EC 5.4.2.3). Catalysed by phosphoacetylglucosamine mutase: DICSQDRAFT_131042.
(4) N-Acetyl-alpha-D-glucosamine 1-phosphate => UDP-N-acetyl-alpha-D-glucosamine. UTP + N-Acetyl-alpha-D-glucosamine 1-phosphate <=> Diphosphate + UDP-N-acetyl-alpha-D-glucosamine (R00416, EC 2.7.7.23). Catalysed by UDP-N-acetylglucosamine/UDP-N-acetylgalactosamine diphosphorylase: DICSQDRAFT_131520.

UDP-Glc biosynthesis, Glc => UDP-Glc (module M00549, complete in this genome):
(1) alpha-D-Glucose => alpha-D-Glucose 6-phosphate. ATP + alpha-D-Glucose <=> ADP + alpha-D-Glucose 6-phosphate (R01786, EC 2.7.1.1). Catalysed by hexokinase: DICSQDRAFT_103564, DICSQDRAFT_110398.
(2) alpha-D-Glucose 6-phosphate => D-Glucose 1-phosphate. D-Glucose 1-phosphate <=> alpha-D-Glucose 6-phosphate (R00959, EC 5.4.2.2). Catalysed by phosphoglucomutase: DICSQDRAFT_112999.
(3) D-Glucose 1-phosphate => UDP-glucose. UTP + D-Glucose 1-phosphate <=> Diphosphate + UDP-glucose (R00289, EC 2.7.7.9). Catalysed by UTP--glucose-1-phosphate uridylyltransferase: DICSQDRAFT_124399, DICSQDRAFT_98806.

GDP-Man biosynthesis, Man => GDP-Man (module M01015, complete in this genome):
(1) D-Mannose => D-Mannose 6-phosphate. ATP + D-Mannose <=> ADP + D-Mannose 6-phosphate (R01326, EC 2.7.1.1). Catalysed by hexokinase: DICSQDRAFT_103564, DICSQDRAFT_110398.
(2) D-Mannose 6-phosphate <=> D-Mannose 1-phosphate (R01818, EC 5.4.2.8). Catalysed by phosphomannomutase: DICSQDRAFT_133831.
(3) D-Mannose 1-phosphate => GDP-mannose. GTP + D-Mannose 1-phosphate <=> Diphosphate + GDP-mannose (R00885, EC 2.7.7.13). Catalysed by mannose-1-phosphate guanylyltransferase: DICSQDRAFT_177706.

UDP-Gal biosynthesis, Gal => UDP-Gal (module M00554, complete in this genome):
(1) alpha-D-Galactose => alpha-D-Galactose 1-phosphate. ATP + alpha-D-Galactose <=> ADP + alpha-D-Galactose 1-phosphate (R01092, EC 2.7.1.6). Catalysed by galactokinase: DICSQDRAFT_66728.
(2) alpha-D-Galactose 1-phosphate => UDP-alpha-D-galactose. UDP-glucose + alpha-D-Galactose 1-phosphate <=> D-Glucose 1-phosphate + UDP-alpha-D-galactose (R00955, EC 2.7.7.12). Catalysed by UDPglucose--hexose-1-phosphate uridylyltransferase: DICSQDRAFT_146198.

GDP-L-Fuc biosynthesis, GDP-Man => GDP-L-Fuc (module M01016, complete in this genome):
(1) GDP-mannose => GDP-4-dehydro-6-deoxy-D-mannose. GDP-mannose <=> GDP-4-dehydro-6-deoxy-D-mannose + H2O (R00888, EC 4.2.1.47). Catalysed by GDPmannose 4,6-dehydratase: DICSQDRAFT_136370.
(2) GDP-4-dehydro-6-deoxy-D-mannose => GDP-L-fucose. GDP-L-fucose + NADP+ <=> GDP-4-dehydro-6-deoxy-D-mannose + NADPH + H+ (R05692, EC 1.1.1.271). Catalysed by GDP-L-fucose synthase: DICSQDRAFT_105592, DICSQDRAFT_155778.

UDP-Xyl/L-Ara biosynthesis, UDP-Glc => UDP-Xyl => UDP-L-Ala (module M00997, partly present):
(1) UDP-glucose => UDP-glucuronate. UDP-glucose + H2O + 2 NAD+ <=> UDP-glucuronate + 2 NADH + 2 H+ (R00286, EC 1.1.1.22). Catalysed by UDPglucose 6-dehydrogenase: DICSQDRAFT_180555.
(2) UDP-glucuronate => UDP-D-xylose. UDP-glucuronate <=> UDP-D-xylose + CO2 (R01384, EC 4.1.1.35). Catalysed by UDP-glucuronate decarboxylase: DICSQDRAFT_168715.
(3) UDP-D-xylose <=> UDP-L-arabinose. Reaction R01473. No gene is listed for this step.

Further reactions:
D-Fructose 6-phosphate <=> D-Mannose 6-phosphate. D-Mannose 6-phosphate <=> D-Fructose 6-phosphate (R00772, EC 5.3.1.8). Catalysed by mannose-6-phosphate isomerase: DICSQDRAFT_52192, DICSQDRAFT_54336.
N-Acetyl-alpha-D-galactosamine 1-phosphate => UDP-N-acetyl-D-galactosamine. UTP + N-Acetyl-alpha-D-galactosamine 1-phosphate <=> Diphosphate + UDP-N-acetyl-D-galactosamine (R10183, EC 2.7.7.83). Catalysed by UDP-N-acetylglucosamine/UDP-N-acetylgalactosamine diphosphorylase: DICSQDRAFT_131520.
myo-Inositol => D-Glucuronate. myo-Inositol + Oxygen <=> D-Glucuronate + H2O (R01184, EC 1.13.99.1). Catalysed by inositol oxygenase: DICSQDRAFT_182627.
UDP-glucose <=> UDP-alpha-D-galactose (R00291, EC 5.1.3.2). Catalysed by UDP-glucose 4-epimerase: DICSQDRAFT_165288.
alpha-D-Glucose 6-phosphate <=> D-Fructose 6-phosphate (R13199, EC 5.3.1.9). Catalysed by glucose-6-phosphate isomerase: DICSQDRAFT_183613.
D-Fructose => D-Fructose 6-phosphate. ATP + D-Fructose <=> ADP + D-Fructose 6-phosphate (R00760, EC 2.7.1.1). Catalysed by hexokinase: DICSQDRAFT_103564, DICSQDRAFT_110398.
D-Glucosamine => D-Glucosamine 6-phosphate. ATP + D-Glucosamine <=> ADP + D-Glucosamine 6-phosphate (R01961, EC 2.7.1.1). Catalysed by hexokinase: DICSQDRAFT_103564, DICSQDRAFT_110398.

Modules complete in this genome:
UDP-Glc biosynthesis, Glc => UDP-Glc (M00549)
UDP-Gal biosynthesis, Gal => UDP-Gal (M00554)
UDP-GlcNAc biosynthesis, eukaryotes, Fru-6P => UDP-GlcNAc (M00892)
GDP-L-Fuc biosynthesis, GDP-Man => GDP-L-Fuc (M01016)
UDP-Galf biosynthesis, UDP-Glc => UDP-Galf (M01004)
GDP-Man biosynthesis, Man => GDP-Man (M01015)
GDP-Man biosynthesis, Fru-6P => GDP-Man (M01000)
